Cardiolipin Biosynthesis CL(14:1(9Z)/18:0/18:1(11Z)/20:4(5Z,8Z,11Z,14Z)) (SMP0097404, PW098427)

Organism: Drosophila melanogaster
Category: Metabolic

Description:
Cardiolipin (CL) is an important component of the inner mitochondrial membrane where it constitutes about 20% of the total lipid composition. It is essential for the optimal function of numerous enzymes that are involved in mitochondrial energy metabolism (Wikipedia). Cardiolipin biosynthesis occurs mainly in the mitochondria, but there also exists an alternative synthesis route for CDP-diacylglycerol that takes place in the endoplasmic reticulum. This second route may supplement this pathway. All membrane-localized enzymes are coloured dark green in the image. First, dihydroxyacetone phosphate (or glycerone phosphate) from glycolysis is used by the cytosolic enzyme glycerol-3-phosphate dehydrogenase [NAD(+)] to synthesize sn-glycerol 3-phosphate. Second, the mitochondrial outer membrane enzyme glycerol-3-phosphate acyltransferase esterifies an acyl-group to the sn-1 position of sn-glycerol 3-phosphate to form 1-acyl-sn-glycerol 3-phosphate (lysophosphatidic acid or LPA). Third, the enzyme 1-acyl-sn-glycerol-3-phosphate acyltransferase converts LPA into phosphatidic acid (PA or 1,2-diacyl-sn-glycerol 3-phosphate) by esterifying an acyl-group to the sn-2 position of the glycerol backbone. PA is then transferred to the inner mitochondrial membrane to continue cardiolipin synthesis. Fourth, magnesium-dependent phosphatidate cytidylyltransferase catalyzes the conversion of PA into CDP-diacylglycerol. Fifth, CDP-diacylglycerol--glycerol-3-phosphate 3-phosphatidyltransferase synthesizes phosphatidylglycerophosphate (PGP). Sixth, phosphatidylglycerophosphatase and protein-tyrosine phosphatase dephosphorylates PGP to form phosphatidylglycerol (PG). Last, cardiolipin synthase catalyzes the synthesis of cardiolipin by transferring a phosphatidyl group from a second CDP-diacylglycerol to PG. It requires a divalent metal cation cofactor.

Steps:
1. NADH + Dihydroxyacetone phosphate + Hydrogen Ion => NAD + Glycerol 3-phosphate; catalyst: Glycerol-3-phosphate dehydrogenase [NAD(+)], cytoplasmic (Gpdh)
2. Myristoleoyl-CoA + Glycerol 3-phosphate => Coenzyme A + LPA(14:1(9Z)/0:0); catalyst: BcDNA.GH07066 (mino)
3. Stearoyl-CoA + LPA(14:1(9Z)/0:0) => Coenzyme A + PA(14:1(9Z)/18:0); catalyst: 1-acyl-sn-glycerol-3-phosphate acyltransferase (Agpat1)
4. Transport: PA(14:1(9Z)/18:0) [Mitochondrial Outer Membrane] => PA(14:1(9Z)/18:0) [Mitochondrial Inner Membrane]
5. Cytidine triphosphate + PA(14:1(9Z)/18:0) => CDP-DG(14:1(9Z)/18:0) + Pyrophosphate; catalyst: Phosphatidate cytidylyltransferase (CdsA-RA); EC 2.7.7.41
6. CDP-DG(14:1(9Z)/18:0) + Glycerol 3-phosphate => Cytidine monophosphate + PGP(14:1(9Z)/18:0); catalyst: CDP-diacylglycerol--glycerol-3-phosphate 3-phosphatidyltransferase (PL D); EC 2.7.8.5
7. PGP(14:1(9Z)/18:0) + Water => PG(14:1(9Z)/18:0) + Phosphate; catalyst: Phosphatidylglycerophosphatase and protein-tyrosine phosphatase 1 (PTPMT1)
8. PG(14:1(9Z)/18:0) + CDP-DG(18:1(11Z)/20:4(5Z,8Z,11Z,14Z)) => Cytidine monophosphate + CL(14:1(9Z)/18:0/18:1(11Z)/20:4(5Z,8Z,11Z,14Z)); catalyst: Probable cardiolipin synthase (CMP-forming) (CLS)

Linked pathways:
Glycolysis via Dihydroxyacetone phosphate

Proteins:
Phosphatidate cytidylyltransferase (CdsA-RA, B6IDT4); BcDNA.GH07066 (mino, Q9Y137); 1-acyl-sn-glycerol-3-phosphate acyltransferase (Agpat1, Q9VYJ4); Glycerol-3-phosphate dehydrogenase [NAD(+)], cytoplasmic (Gpdh, Q9VML0); CDP-diacylglycerol--glycerol-3-phosphate 3-phosphatidyltransferase (PL D, Q9VE36); Phosphatidylglycerophosphatase and protein-tyrosine phosphatase 1 (PTPMT1, Q9VCI6); Probable cardiolipin synthase (CMP-forming) (CLS, Q9VBN4)

Metabolites:
CDP-DG(14:1(9Z)/18:0); CDP-DG(18:1(11Z)/20:4(5Z,8Z,11Z,14Z)); CL(14:1(9Z)/18:0/18:1(11Z)/20:4(5Z,8Z,11Z,14Z)); Coenzyme A; Cytidine monophosphate; Cytidine triphosphate; Dihydroxyacetone phosphate; Glycerol 3-phosphate; Hydrogen Ion; LPA(14:1(9Z)/0:0); Myristoleoyl-CoA; NAD; NADH; PA(14:1(9Z)/18:0); PG(14:1(9Z)/18:0); PGP(14:1(9Z)/18:0); Phosphate; Pyrophosphate; Stearoyl-CoA; Water